One subsystem of model_modified (SysBioChalmers/EnzymeConstrained_humanModels), a genome-scale metabolic model of Homo sapiens: 40 reactions and 32 genes.

- ATP + glycerate → 3-phospho-D-glycerate + ADP + H+ in the cytosol. HMR_0457 (EC 2.7.1.31), encoded by GLYCTK. PMID 16753811, 216417, 2537226, 6252205.
- 3-phospho-D-glycerate + NAD+ ⇌ 3-phosphonooxypyruvate + H+ + NADH in the cytosol. HMR_3839 (EC 1.1.1.95), encoded by PHGDH or UBAC2. PMID 14645240.
- 3-phosphonooxypyruvate + glutamate ⇌ 3-phosphoserine + AKG in the cytosol. HMR_3841 (EC 2.6.1.52), encoded by PSAT1. PMID 12633500, 6089514.
- 3-phosphoserine + H2O → Pi + serine in the cytosol. HMR_3843 (EC 3.1.3.3), encoded by VPS29 or PSPH. PMID 4307821.
- serine + THF ⇌ 5,10-methylene-THF + glycine + H2O in the cytosol. HMR_3845 (EC 2.1.2.1), encoded by SHMT1. PMID 10762066, 6821365, 8505317.
- arginine + glycine ⇌ guanidinoacetate + ornithine in the cytosol. HMR_4582 (EC 2.1.4.1), encoded by GATM. PMID 15465786, 9148748.
- serine → H+ + NH3 + pyruvate in the cytosol. HMR_3883 (EC 4.3.1.17, 4.3.1.19), encoded by SDSL or SRR. PMID 4433562.
- pyruvate + serine → alanine + hydroxypyruvate in the cytosol. HMR_4198 (EC 2.6.1.51), encoded by AGXT. PMID 10347152, 6469715.
- H2O + N-acetyl-L-alanine ⇌ acetate + alanine in the cytosol. HMR_4199 (EC 3.5.1.14), encoded by ACY1. PMID 9518469.
- serine → dehydroalanine + H2O in the cytosol. HMR_4200 (EC 4.3.1.17, 4.3.1.19), encoded by SDSL or SRR. PMID 4433562.
- dehydroalanine + H2O → H+ + NH3 + pyruvate in the cytosol. HMR_3974 (EC 4.3.1.17, 4.3.1.19), encoded by SDSL or SRR. PMID 15618015, 4156834.
- ATP + glycerate → 3-phospho-D-glycerate + ADP + H+ in the mitochondria. HMR_0460 (EC 2.7.1.31), encoded by GLYCTK. PMID 16753811, 216417, 2537226, 6252205.
- FADH2 + methacrylyl-CoA ⇌ FAD + isobutyryl-CoA in the mitochondria. HMR_3752 (EC 1.3.8.5), encoded by ACADSB.
- 3-methylcrotonyl-CoA + FADH2 ⇌ FAD + isovaleryl-CoA in the mitochondria. HMR_3770 (EC 1.3.8.5), encoded by ACADSB.
- 2-methylbutyryl-CoA + FAD ⇌ FADH2 + tiglyl-CoA in the mitochondria. HMR_3784 (EC 1.3.8.5), encoded by ACADSB.
- CoA + L-2-amino-3-oxobutanoic acid ⇌ acetyl-CoA + glycine in the mitochondria. HMR_3847 (EC 2.3.1.29), encoded by GCAT.
- 2-amino-3-oxoadipate + CoA ⇌ glycine + succinyl-CoA in the mitochondria. HMR_3939 (EC 2.3.1.37), encoded by ALAS1 or CPNE7. PMID 7592562.
- glycine + H+ + succinyl-CoA → 5-aminolevulinate + CO2 + CoA in the mitochondria. HMR_4742 (EC 2.3.1.37), encoded by ALAS1 or CPNE7. PMID 7592562.
- 5,10-methylene-THF + glycine + H2O ⇌ serine + THF in the mitochondria. HMR_4792 (EC 2.1.2.1), encoded by SHMT2. PMID 10762066, 6821365, 8505317.
- S-aminomethyldihydrolipoamide + THF → 5,10-methylene-THF + dihydrolipoamide + H+ + NH3 in the mitochondria. HMR_8434 (EC 1.8.1.4, 2.1.2.10), encoded by DLD and GCSH and AMT and GLDC.
- H+ + lipoamide + NADH ⇌ dihydrolipoamide + NAD+ in the mitochondria. HMR_6409 (EC 1.8.1.4, 2.1.2.10), encoded by DLD and GCSH and AMT and GLDC. PMID 2643922.
- S-aminomethyldihydrolipoylprotein + THF → 5,10-methylene-THF + dihydrolipoylprotein + H+ + NH3 in the mitochondria. HMR_8436 (EC 1.8.1.4, 2.1.2.10), encoded by DLD and GCSH and AMT and GLDC.
- H+ + lipoylprotein + NADH ⇌ dihydrolipoylprotein + NAD+ in the mitochondria. HMR_8437 (EC 1.8.1.4, 2.1.2.10), encoded by DLD and GCSH and AMT and GLDC.
- glycine + H+ + lipoamide → CO2 + S-aminomethyldihydrolipoamide in the mitochondria. HMR_8433 (EC 1.8.1.4, 2.1.2.10), encoded by DLD and GCSH and AMT and GLDC.
- glycine + H+ + lipoylprotein → CO2 + S-aminomethyldihydrolipoylprotein in the mitochondria. HMR_8435 (EC 1.4.4.2), encoded by DLD and GCSH and AMT and GLDC.
- H2O + O2 + sarcosine → formaldehyde + glycine + H2O2 in the peroxisome. HMR_3849 (EC 1.5.3.1, 1.5.99.1), encoded by SARDH.
- H+ + methylglyoxal + NADH → D-lactaldehyde + NAD+ in the cytosol. HMR_3856 (EC 1.1.1.79, 1.1.1.81), encoded by GRHPR.
- ATP + creatine ⇌ ADP + creatine-phosphate + H+ in the cytosol. HMR_4584 (EC 2.7.3.2), encoded by CKMT2 or CKB or CKMT1B.
- choline + NAD+ → betaine_aldehyde + H+ + NADH in the cytosol. HMR_4696 (EC 1.1.99.1), encoded by CHDH.
- betaine_aldehyde + H2O + NAD+ → betaine + 2 H+ + NADH in the cytosol. HMR_4697 (EC 1.2.1.8), encoded by ALDH7A1. PMID 10505788, 7646513.
- betaine_aldehyde + H2O + NADP+ → betaine + 2 H+ + NADPH in the cytosol. HMR_4698 (EC 1.2.1.8), encoded by ALDH7A1. PMID 10505788, 7646513.
- formaldehyde + H+ + NADPH + sarcosine ⇌ dimethylglycine + H2O + NADP+ in the cytosol. N, N-Dimethylglycine:Electron-Transfer Flavoprotein Oxidoreductase (Demethylating) (EC 1.5.8.4), encoded by PDPR.
- glyoxalate + H+ + NADPH ⇌ glycolate + NADP+ in the cytosol. HMR_7702 (EC 1.1.1.79, 1.1.1.81), encoded by GRHPR.
- choline + FAD → betaine_aldehyde + FADH2 in the mitochondria. HMR_8441 (EC 1.1.99.1), encoded by CHDH.
- betaine_aldehyde + H2O + NAD+ → betaine + 2 H+ + NADH in the mitochondria. HMR_8440 (EC 1.2.1.8), encoded by ALDH7A1.
- ATP + homoserine → ADP + H+ + O-phospho-L-homoserine in the cytosol. HMR_9718 (EC 2.7.1.39), no gene assigned.
- H2O + O-phospho-L-homoserine → Pi + threonine in the cytosol. HMR_9486 (EC 4.2.3.1), encoded by THNSL1.
- threonine → 2-oxobutyrate + H+ + NH3 in the cytosol. HMR_4348 (EC 4.3.1.19), encoded by SDSL.
- 5 ATP + 5 glutamate + THF → 5 ADP + 5 Pi + THF-hexaglutamate in the cytosol. HMR_5392 (EC 6.3.2.17), encoded by FPGS. PMID 16859665, 2645826, 2695555, 7027025, 7142207.
- 5 H2O + THF-hexaglutamate → 5 glutamate + THF in the cytosol. HMR_5393 (EC 3.4.19.9), encoded by GGH. PMID 12909365, 16859665.

Subsystem: Glycine, serine and threonine metabolism